Pathway: Microbial metabolism in diverse environments - Necator americanus (New World hookworm)
KEGG pathway nai01120
Organism: Necator americanus (New World hookworm) (Eukaryotes > Animals > other Ecdysozoa > Nematodes)
Projected from a reference pathway through KEGG orthologs, so not all of it need apply to this organism.
Class: Pathway map

[Pentose phosphate pathway, oxidative phase, glucose-6P => ribulose-5P (module M00006, complete in this genome)]
1. beta-D-Glucose 6-phosphate <=> D-Glucono-1,5-lactone 6-phosphate. beta-D-Glucose 6-phosphate + NADP+ <=> D-Glucono-1,5-lactone 6-phosphate + NADPH + H+ (R02736, EC 1.1.1.363, 1.1.1.49). Catalysed by glucose-6-phosphate 1-dehydrogenase: NECAME_05410. Alternatively: beta-D-Glucose 6-phosphate + NAD+ <=> D-Glucono-1,5-lactone 6-phosphate + NADH + H+ (R10907, EC 1.1.1.363). Catalysed by glucose-6-phosphate 1-dehydrogenase: NECAME_05410.
2. D-Glucono-1,5-lactone 6-phosphate <=> 6-Phospho-D-gluconate. D-Glucono-1,5-lactone 6-phosphate + H2O <=> 6-Phospho-D-gluconate (R02035, EC 3.1.1.31). Catalysed by 6-phosphogluconolactonase: NECAME_12660.
3. 6-Phospho-D-gluconate <=> D-Ribulose 5-phosphate. 6-Phospho-D-gluconate + NADP+ <=> D-Ribulose 5-phosphate + CO2 + NADPH + H+ (R01528, EC 1.1.1.44). Catalysed by 6-phosphogluconate dehydrogenase: NECAME_14992. Alternatively: 6-Phospho-D-gluconate + NAD+ <=> D-Ribulose 5-phosphate + CO2 + NADH + H+ (R10221, EC 1.1.1.343). Catalysed by 6-phosphogluconate dehydrogenase: NECAME_14992.

[Pentose phosphate pathway (Pentose phosphate cycle) (module M00004, partly present)]
1. beta-D-Glucose 6-phosphate <=> D-Glucono-1,5-lactone 6-phosphate. Reaction R02736 (NECAME_05410), as in step 1 of module M00006. Alternatively: Reaction R10907 (NECAME_05410), as in step 1 of module M00006.
2. D-Glucono-1,5-lactone 6-phosphate <=> 6-Phospho-D-gluconate. Reaction R02035 (NECAME_12660), as in step 2 of module M00006.
3. 6-Phospho-D-gluconate <=> D-Ribulose 5-phosphate. Reaction R01528 (NECAME_14992), as in step 3 of module M00006. Alternatively: Reaction R10221 (NECAME_14992), as in step 3 of module M00006.
4. D-Ribulose 5-phosphate <=> D-Xylulose 5-phosphate (R01529, EC 5.1.3.1). Catalysed by ribulose-phosphate 3-epimerase: NECAME_13228.
5. From the product of step 3: D-Ribulose 5-phosphate <=> D-Ribose 5-phosphate. Reaction R01056. No gene is listed for this step.
6. D-Ribose 5-phosphate + D-Xylulose 5-phosphate <=> Sedoheptulose 7-phosphate + D-Glyceraldehyde 3-phosphate. Reaction R01641. No gene is listed for this step.
7. Sedoheptulose 7-phosphate + D-Glyceraldehyde 3-phosphate <=> D-Erythrose 4-phosphate + D-Fructose 6-phosphate (R08575, EC 2.2.1.2). Catalysed by transaldolase: NECAME_10328.
8. D-Erythrose 4-phosphate + D-Xylulose 5-phosphate <=> D-Fructose 6-phosphate + D-Glyceraldehyde 3-phosphate. Reaction R01067. No gene is listed for this step.
9. D-Fructose 6-phosphate <=> alpha-D-Glucose 6-phosphate. alpha-D-Glucose 6-phosphate <=> D-Fructose 6-phosphate (R13199, EC 5.3.1.9). Catalysed by glucose-6-phosphate isomerase: NECAME_16422.
10. alpha-D-Glucose 6-phosphate <=> beta-D-Glucose 6-phosphate (R02739, EC 5.3.1.9). Catalysed by glucose-6-phosphate isomerase: NECAME_16422.

[Reductive pentose phosphate cycle (Calvin cycle) (module M00165, partly present)]
1. CO2 + D-Ribulose 1,5-bisphosphate <=> 3-Phospho-D-glycerate. Reaction R00024. No gene is listed for this step.
2. 3-Phospho-D-glycerate <=> 3-Phospho-D-glyceroyl phosphate. ATP + 3-Phospho-D-glycerate <=> ADP + 3-Phospho-D-glyceroyl phosphate (R01512, EC 2.7.2.3). Catalysed by phosphoglycerate kinase: NECAME_00691, NECAME_16713.
3. 3-Phospho-D-glyceroyl phosphate <=> D-Glyceraldehyde 3-phosphate. D-Glyceraldehyde 3-phosphate + Orthophosphate + NAD+ <=> 3-Phospho-D-glyceroyl phosphate + NADH + H+ (R01061, EC 1.2.1.12). Catalysed by glyceraldehyde 3-phosphate dehydrogenase (phosphorylating): NECAME_08765.
4. D-Glyceraldehyde 3-phosphate <=> Glycerone phosphate (R01015, EC 5.3.1.1). Catalysed by triosephosphate isomerase (TIM): NECAME_15129.
5. D-Glyceraldehyde 3-phosphate + Glycerone phosphate <=> D-Fructose 1,6-bisphosphate. D-Fructose 1,6-bisphosphate <=> Glycerone phosphate + D-Glyceraldehyde 3-phosphate (R01068, EC 4.1.2.13). Catalysed by fructose-bisphosphate aldolase, class I: NECAME_10023, NECAME_15515.
6. D-Fructose 1,6-bisphosphate <=> D-Fructose 6-phosphate. D-Fructose 1,6-bisphosphate + H2O <=> D-Fructose 6-phosphate + Orthophosphate (R00762, EC 3.1.3.11). Catalysed by fructose-1,6-bisphosphatase I: NECAME_00137.
7. D-Fructose 6-phosphate + D-Glyceraldehyde 3-phosphate <=> D-Erythrose 4-phosphate + D-Xylulose 5-phosphate. Reaction R01067. No gene is listed for this step.
8. D-Erythrose 4-phosphate + Glycerone phosphate <=> Sedoheptulose 1,7-bisphosphate. Sedoheptulose 1,7-bisphosphate <=> Glycerone phosphate + D-Erythrose 4-phosphate (R01829, EC 4.1.2.13). Catalysed by fructose-bisphosphate aldolase, class I: NECAME_10023, NECAME_15515.
9. From the product of step 7: D-Erythrose 4-phosphate + D-Fructose 6-phosphate <=> Sedoheptulose 7-phosphate + D-Glyceraldehyde 3-phosphate. Reaction R08575 (NECAME_10328), as in step 7 of module M00004.
10. From the product of step 8: Sedoheptulose 1,7-bisphosphate <=> Sedoheptulose 7-phosphate. Reaction R01845. No gene is listed for this step.
11. Sedoheptulose 7-phosphate + D-Glyceraldehyde 3-phosphate <=> D-Ribose 5-phosphate + D-Xylulose 5-phosphate. Reaction R01641. No gene is listed for this step.
12. D-Ribose 5-phosphate <=> D-Ribulose 5-phosphate. Reaction R01056. No gene is listed for this step.
13. From the product of step 11: D-Xylulose 5-phosphate <=> D-Ribulose 5-phosphate. Reaction R01529 (NECAME_13228), as in step 4 of module M00004.
14. D-Ribulose 5-phosphate <=> D-Ribulose 1,5-bisphosphate. Reaction R01523. No gene is listed for this step.

[Further reactions]
- 3-Hydroxypropionyl-CoA <=> Propenoyl-CoA. 3-Hydroxypropionyl-CoA <=> Propenoyl-CoA + H2O (R03045, EC 4.2.1.17). Catalysed by enoyl-CoA hydratase: NECAME_01655; enoyl-CoA hydratase / long-chain 3-hydroxyacyl-CoA dehydrogenase: NECAME_01330.
- Propanoyl-CoA <=> (S)-Methylmalonyl-CoA. ATP + Propanoyl-CoA + HCO3- <=> ADP + Orthophosphate + (S)-Methylmalonyl-CoA (R01859, EC 6.4.1.3). Catalysed by propionyl-CoA carboxylase alpha subunit: NECAME_04910; propionyl-CoA carboxylase beta subunit: NECAME_09069, NECAME_14465.
- (S)-Methylmalonyl-CoA <=> (R)-Methylmalonyl-CoA. (R)-Methylmalonyl-CoA <=> (S)-Methylmalonyl-CoA (R02765, EC 5.1.99.1). Catalysed by methylmalonyl-CoA/ethylmalonyl-CoA epimerase: NECAME_12051.
- (R)-Methylmalonyl-CoA <=> Succinyl-CoA (R00833, EC 5.4.99.2). Catalysed by methylmalonyl-CoA mutase: NECAME_02907.
- Succinate <=> Fumarate. Quinone + Succinate <=> Hydroquinone + Fumarate (R02164, EC 1.3.5.1). Catalysed by succinate dehydrogenase (ubiquinone) flavoprotein subunit: NECAME_08390; succinate dehydrogenase (ubiquinone) iron-sulfur subunit: NECAME_12689, NECAME_13188; succinate dehydrogenase (ubiquinone) cytochrome b560 subunit: NECAME_17453; succinate dehydrogenase (ubiquinone) membrane anchor subunit: NECAME_19506, NECAME_19556.
- Fumarate <=> (S)-Malate. (S)-Malate <=> Fumarate + H2O (R01082, EC 4.2.1.2). Catalysed by fumarate hydratase, class II: NECAME_02579.
- Crotonoyl-CoA <=> (S)-3-Hydroxybutanoyl-CoA. (S)-3-Hydroxybutanoyl-CoA <=> Crotonoyl-CoA + H2O (R03026, EC 4.2.1.17). Catalysed by enoyl-CoA hydratase: NECAME_01655; enoyl-CoA hydratase / long-chain 3-hydroxyacyl-CoA dehydrogenase: NECAME_01330.
- (S)-3-Hydroxybutanoyl-CoA <=> Acetoacetyl-CoA. (S)-3-Hydroxybutanoyl-CoA + NAD+ <=> Acetoacetyl-CoA + NADH + H+ (R01975, EC 1.1.1.35). Catalysed by 3-hydroxyacyl-CoA dehydrogenase: NECAME_08274.
- Acetoacetyl-CoA <=> Acetyl-CoA. 2 Acetyl-CoA <=> CoA + Acetoacetyl-CoA (R00238, EC 2.3.1.9). Catalysed by acetyl-CoA C-acetyltransferase: NECAME_13175.
- Acetyl-CoA <=> Pyruvate. 2 Reduced ferredoxin + Acetyl-CoA + CO2 + 2 H+ <=> 2 Oxidized ferredoxin + Pyruvate + CoA (R01196, EC 1.2.7.1). Catalysed by pyruvate-ferredoxin/flavodoxin oxidoreductase: NECAME_17272.
- Acetyl-CoA <=> Pyruvate. Pyruvate + CoA + Oxidized flavodoxin <=> Acetyl-CoA + CO2 + Reduced flavodoxin (R10866, EC 1.2.8.1). Catalysed by pyruvate-ferredoxin/flavodoxin oxidoreductase: NECAME_17272.
- Pyruvate <=> Oxaloacetate. ATP + Pyruvate + HCO3- <=> ADP + Orthophosphate + Oxaloacetate (R00344, EC 6.4.1.1). Catalysed by pyruvate carboxylase: NECAME_06838.
- Oxaloacetate <=> (S)-Malate. (S)-Malate + NAD+ <=> Oxaloacetate + NADH + H+ (R00342, EC 1.1.1.37). Catalysed by malate dehydrogenase: NECAME_00374; malate dehydrogenase: NECAME_17474.
- 2-Oxoglutarate <=> Isocitrate. Isocitrate + NADP+ <=> 2-Oxoglutarate + CO2 + NADPH + H+ (R00267, EC 1.1.1.42). Catalysed by isocitrate dehydrogenase: NECAME_01564, NECAME_09534.
- Isocitrate <=> cis-Aconitate. Isocitrate <=> cis-Aconitate + H2O (R01900, EC 4.2.1.3). Catalysed by aconitate hydratase: NECAME_05988.
- cis-Aconitate <=> Citrate. Citrate <=> cis-Aconitate + H2O (R01325, EC 4.2.1.3). Catalysed by aconitate hydratase: NECAME_05988.
- Citrate <=> Acetyl-CoA. ATP + Citrate + CoA <=> ADP + Orthophosphate + Acetyl-CoA + Oxaloacetate (R00352, EC 2.3.3.8). Catalysed by ATP citrate (pro-S)-lyase: NECAME_17092.
- (2S)-Ethylmalonyl-CoA <=> (2R)-Ethylmalonyl-CoA (R09979, EC 5.1.99.1). Catalysed by methylmalonyl-CoA/ethylmalonyl-CoA epimerase: NECAME_12051.
- Oxaloacetate + Acetyl-CoA <=> Citrate. Citrate + CoA <=> Acetyl-CoA + H2O + Oxaloacetate (R00351, EC 2.3.3.1). Catalysed by citrate synthase: NECAME_12819.
- Isocitrate <=> Oxalosuccinate. Isocitrate + NADP+ <=> Oxalosuccinate + NADPH + H+ (R01899, EC 1.1.1.42). Catalysed by isocitrate dehydrogenase: NECAME_01564, NECAME_09534.
- Oxalosuccinate <=> 2-Oxoglutarate. Oxalosuccinate <=> 2-Oxoglutarate + CO2 (R00268, EC 1.1.1.42). Catalysed by isocitrate dehydrogenase: NECAME_01564, NECAME_09534.
- 2-Oxoglutarate <=> L-Glutamate. L-Glutamate + NADP+ + H2O <=> 2-Oxoglutarate + Ammonia + NADPH + H+ (R00248, EC 1.4.1.3). Catalysed by glutamate dehydrogenase (NAD(P)+): NECAME_04011, NECAME_04012.
- Glutaryl-CoA <=> Crotonoyl-CoA. Glutaryl-CoA + Electron-transferring flavoprotein <=> Crotonoyl-CoA + Reduced electron-transferring flavoprotein + CO2 (R02488, EC 1.3.8.6). Catalysed by glutaryl-CoA dehydrogenase: NECAME_08171.
- Glycine <=> L-Serine. 5,10-Methylenetetrahydrofolate + Glycine + H2O <=> Tetrahydrofolate + L-Serine (R00945, EC 2.1.2.1). Catalysed by glycine hydroxymethyltransferase: NECAME_16375.
- L-Serine <=> Hydroxypyruvate. L-Serine + Glyoxylate <=> Hydroxypyruvate + Glycine (R00588, EC 2.6.1.45). Catalysed by alanine-glyoxylate transaminase / serine-glyoxylate transaminase / serine-pyruvate transaminase: NECAME_17756.
- 2-Phospho-D-glycerate <=> Phosphoenolpyruvate. 2-Phospho-D-glycerate <=> Phosphoenolpyruvate + H2O (R00658, EC 4.2.1.11). Catalysed by enolase 1/2/3: NECAME_09088.
- 5-Carboxy-2-pentenoyl-CoA <=> (3S)-3-Hydroxyadipyl-CoA. 5-Carboxy-2-pentenoyl-CoA + H2O <=> (3S)-3-Hydroxyadipyl-CoA (R06942, EC 4.2.1.17). Catalysed by enoyl-CoA hydratase: NECAME_01655; enoyl-CoA hydratase / long-chain 3-hydroxyacyl-CoA dehydrogenase: NECAME_01330.
- (3S)-3-Hydroxyadipyl-CoA <=> 3-Oxoadipyl-CoA. (3S)-3-Hydroxyadipyl-CoA + NAD+ <=> 3-Oxoadipyl-CoA + NADH + H+ (R06941, EC 1.1.1.35). Catalysed by 3-hydroxyacyl-CoA dehydrogenase: NECAME_08274.
- Oxaloacetate <=> L-Aspartate. L-Aspartate + 2-Oxoglutarate <=> Oxaloacetate + L-Glutamate (R00355, EC 2.6.1.1). Catalysed by aspartate aminotransferase, cytoplasmic: NECAME_13215; aspartate aminotransferase, mitochondrial: NECAME_00234.
- Pyruvate <=> L-Alanine. L-Alanine + 2-Oxoglutarate <=> Pyruvate + L-Glutamate (R00258, EC 2.6.1.2). Catalysed by alanine transaminase: NECAME_16670.
- Acetate <=> Acetyl-CoA. ATP + Acetate + CoA <=> AMP + Diphosphate + Acetyl-CoA (R00235, EC 6.2.1.1). Catalysed by acetyl-CoA synthetase: NECAME_03476.
- Formate + Tetrahydrofolate <=> 10-Formyltetrahydrofolate. Tetrahydrofolate + Formate + ATP <=> ADP + Orthophosphate + 10-Formyltetrahydrofolate (R00943, EC 6.3.4.3). Catalysed by methylenetetrahydrofolate dehydrogenase (NADP+) / methenyltetrahydrofolate cyclohydrolase / formyltetrahydrofolate synthetase: NECAME_02558; formate--tetrahydrofolate ligase: NECAME_01976.
- 10-Formyltetrahydrofolate <=> 5,10-Methenyltetrahydrofolate. 5,10-Methenyltetrahydrofolate + H2O <=> 10-Formyltetrahydrofolate + H+ (R01655, EC 3.5.4.9). Catalysed by methylenetetrahydrofolate dehydrogenase (NADP+) / methenyltetrahydrofolate cyclohydrolase / formyltetrahydrofolate synthetase: NECAME_02558.
- 5,10-Methenyltetrahydrofolate <=> 5,10-Methylenetetrahydrofolate. 5,10-Methylenetetrahydrofolate + NADP+ <=> 5,10-Methenyltetrahydrofolate + NADPH (R01220, EC 1.5.1.5). Catalysed by methylenetetrahydrofolate dehydrogenase (NADP+) / methenyltetrahydrofolate cyclohydrolase / formyltetrahydrofolate synthetase: NECAME_02558.
- N-Formylmaleamic acid <=> Maleamate. N-Formylmaleamic acid + H2O <=> Maleamate + Formate (R09126, EC 3.5.1.106). Catalysed by N-formylmaleamate deformylase: NECAME_18393.
- (2R)-3-Sulfolactate <=> 3-Sulfopyruvate. (2R)-3-Sulfolactate + NAD+ <=> 3-Sulfopyruvate + NADH + H+ (R07136, EC 1.1.1.37). Catalysed by malate dehydrogenase: NECAME_00374; malate dehydrogenase: NECAME_17474.
- 3-Oxopropanoate <=> Acetyl-CoA. 3-Oxopropanoate + CoA + NAD+ <=> Acetyl-CoA + CO2 + NADH + H+ (R00705, EC 1.2.1.18, 1.2.1.27). Catalysed by malonate-semialdehyde dehydrogenase (acetylating) / methylmalonate-semialdehyde dehydrogenase: NECAME_06519.
- 3-Oxopropanoate <=> Acetyl-CoA. 3-Oxopropanoate + CoA + NADP+ <=> Acetyl-CoA + CO2 + NADPH + H+ (R00706, EC 1.2.1.18). Catalysed by malonate-semialdehyde dehydrogenase (acetylating) / methylmalonate-semialdehyde dehydrogenase: NECAME_06519.
- D-Fructose 6-phosphate <=> D-Fructose 1,6-bisphosphate. ATP + D-Fructose 6-phosphate <=> ADP + D-Fructose 1,6-bisphosphate (R00756, EC 2.7.1.11). Catalysed by 6-phosphofructokinase 1: NECAME_01086.
- (S)-Malate <=> Pyruvate + CO2. (S)-Malate + NADP+ <=> Pyruvate + CO2 + NADPH + H+ (R00216, EC 1.1.1.40). Catalysed by malate dehydrogenase (oxaloacetate-decarboxylating)(NADP+): NECAME_14151, NECAME_14154, NECAME_14604, NECAME_17780, NECAME_17939.
- Sulfate <=> Adenylyl sulfate. ATP + Sulfate <=> Diphosphate + Adenylyl sulfate (R00529, EC 2.7.7.4). Catalysed by 3'-phosphoadenosine 5'-phosphosulfate synthase: NECAME_04622.
- Adenylyl sulfate <=> 3'-Phosphoadenylyl sulfate. ATP + Adenylyl sulfate <=> ADP + 3'-Phosphoadenylyl sulfate (R00509, EC 2.7.1.25). Catalysed by adenylylsulfate kinase: NECAME_04623; 3'-phosphoadenosine 5'-phosphosulfate synthase: NECAME_04622.
- Acetaldehyde <=> Acetate. Acetaldehyde + NAD+ + H2O <=> Acetate + NADH + H+ (R00710, EC 1.2.1.3). Catalysed by aldehyde dehydrogenase (NAD+): NECAME_03718, NECAME_12145; aldehyde dehydrogenase family 9 member A1: NECAME_04500, NECAME_09317; aldehyde dehydrogenase family 7 member A1: NECAME_04408.
- Glycolate <=> Glyoxylate. Glycolate + Oxygen <=> Glyoxylate + Hydrogen peroxide (R00475, EC 1.1.3.15). Catalysed by (S)-2-hydroxy-acid oxidase: NECAME_16640.
- Succinate <=> Succinyl-CoA. ITP + Succinate + CoA <=> IDP + Orthophosphate + Succinyl-CoA (R00727, EC 6.2.1.4). Catalysed by succinyl-CoA synthetase alpha subunit: NECAME_03179; succinyl-CoA synthetase beta subunit: NECAME_06144.
- Fumarate + Acetoacetate <=> 4-Fumarylacetoacetate. Acetoacetate + Fumarate <=> 4-Fumarylacetoacetate + H2O (R01364, EC 3.7.1.2). Catalysed by fumarylacetoacetase: NECAME_01821.
- Pyruvate <=> Phosphoenolpyruvate. ATP + Pyruvate <=> ADP + Phosphoenolpyruvate (R00200, EC 2.7.1.40). Catalysed by pyruvate kinase: NECAME_03379, NECAME_06379, NECAME_06627.
- Pyruvate <=> Acetyl-CoA. Pyruvate + CoA + NAD+ <=> Acetyl-CoA + CO2 + NADH + H+ (R00209, EC 1.2.1.104). Catalysed by pyruvate dehydrogenase E1 component subunit alpha: NECAME_09375; pyruvate dehydrogenase E1 component subunit beta: NECAME_16173; pyruvate dehydrogenase E2 component (dihydrolipoyllysine-residue acetyltransferase): NECAME_08371.
- Succinate semialdehyde <=> Succinate. Succinate semialdehyde + NAD+ + H2O <=> Succinate + NADH + H+ (R00713, EC 1.2.1.24). Catalysed by succinate-semialdehyde dehydrogenase: NECAME_17234, NECAME_17858.
- Oxaloacetate <=> Phosphoenolpyruvate. GTP + Oxaloacetate <=> GDP + Phosphoenolpyruvate + CO2 (R00431, EC 4.1.1.32). Catalysed by phosphoenolpyruvate carboxykinase (GTP): NECAME_11803, NECAME_13189.
- Oxaloacetate <=> Phosphoenolpyruvate. ITP + Oxaloacetate <=> IDP + Phosphoenolpyruvate + CO2 (R00726, EC 4.1.1.32). Catalysed by phosphoenolpyruvate carboxykinase (GTP): NECAME_11803, NECAME_13189.
- L-Glutamate <=> 2-Oxoglutarate. L-Glutamate + NAD+ + H2O <=> 2-Oxoglutarate + Ammonia + NADH + H+ (R00243, EC 1.4.1.3). Catalysed by glutamate dehydrogenase (NAD(P)+): NECAME_04011, NECAME_04012.
- 2-Oxoglutarate <=> Succinyl-CoA. 2-Oxoglutarate + CoA + NAD+ <=> Succinyl-CoA + CO2 + NADH + H+ (R08549, EC 1.2.1.105). Catalysed by 2-oxoglutarate dehydrogenase E1 component: NECAME_10818; 2-oxoglutarate dehydrogenase E2 component (dihydrolipoamide succinyltransferase): NECAME_14975.
- L-Glutamate <=> 4-Aminobutanoate. L-Glutamate <=> 4-Aminobutanoate + CO2 (R00261, EC 4.1.1.15). Catalysed by glutamate decarboxylase: NECAME_17446.
- 4-Aminobutanoate <=> Succinate semialdehyde. 4-Aminobutanoate + 2-Oxoglutarate <=> Succinate semialdehyde + L-Glutamate (R01648, EC 2.6.1.19). Catalysed by 4-aminobutyrate aminotransferase / (S)-3-amino-2-methylpropionate transaminase: NECAME_07346.
- L-Glutamate <=> L-Glutamyl-tRNA(Glu). tRNA(Glu) + L-Glutamate + ATP <=> L-Glutamyl-tRNA(Glu) + Diphosphate + AMP (R05578, EC 6.1.1.17). Catalysed by glutamyl-tRNA synthetase: NECAME_03860, NECAME_06303; bifunctional glutamyl/prolyl-tRNA synthetase: NECAME_01037.
- Isocitrate <=> Glyoxylate. Isocitrate <=> Succinate + Glyoxylate (R00479, EC 4.1.3.1). Catalysed by isocitrate/methylisocitrate lyase: NECAME_00358.
- Isocitrate <=> 2-Oxoglutarate. Isocitrate + NAD+ <=> 2-Oxoglutarate + CO2 + NADH + H+ (R00709, EC 1.1.1.41). Catalysed by isocitrate dehydrogenase (NAD+): NECAME_05710, NECAME_09355, NECAME_10978, NECAME_17070.
- 3-Phospho-D-glycerate <=> 3-Phosphonooxypyruvate. 3-Phospho-D-glycerate + NAD+ <=> 3-Phosphonooxypyruvate + NADH + H+ (R01513, EC 1.1.1.95). Catalysed by D-3-phosphoglycerate dehydrogenase / 2-oxoglutarate reductase: NECAME_08691.
- D-Ribose 5-phosphate <=> 5-Phospho-alpha-D-ribose 1-diphosphate. ATP + D-Ribose 5-phosphate <=> AMP + 5-Phospho-alpha-D-ribose 1-diphosphate (R01049, EC 2.7.6.1). Catalysed by ribose-phosphate pyrophosphokinase: NECAME_16203.
- L-Pipecolate <=> (S)-2,3,4,5-Tetrahydropyridine-2-carboxylate. L-Pipecolate + Oxygen <=> (S)-2,3,4,5-Tetrahydropyridine-2-carboxylate + Hydrogen peroxide (R02204, EC 1.5.3.7). Catalysed by sarcosine oxidase / L-pipecolate oxidase: NECAME_08800.
- L-2-Aminoadipate 6-semialdehyde <=> L-2-Aminoadipate. L-2-Aminoadipate 6-semialdehyde + NAD+ + H2O <=> L-2-Aminoadipate + NADH + H+ (R03102, EC 1.2.1.31). Catalysed by aldehyde dehydrogenase family 7 member A1: NECAME_04408.
- L-2-Aminoadipate 6-semialdehyde <=> L-2-Aminoadipate. L-2-Aminoadipate 6-semialdehyde + NADP+ + H2O <=> L-2-Aminoadipate + NADPH + H+ (R03103, EC 1.2.1.31). Catalysed by aldehyde dehydrogenase family 7 member A1: NECAME_04408.
- Hydrogen sulfide + O-Acetyl-L-serine <=> Acetate + L-Cysteine. O-Acetyl-L-serine + Hydrogen sulfide <=> L-Cysteine + Acetate (R00897, EC 2.5.1.47). Catalysed by cysteine synthase: NECAME_10703, NECAME_15666, NECAME_17716.
- L-Serine <=> 5,10-Methylenetetrahydromethanopterin. L-Serine + 5,6,7,8-Tetrahydromethanopterin <=> 5,10-Methylenetetrahydromethanopterin + Glycine + H2O (R09099, EC 2.1.2.1). Catalysed by glycine hydroxymethyltransferase: NECAME_16375.
- 2-Phospho-D-glycerate <=> 3-Phospho-D-glycerate (R01518, EC 5.4.2.12). Catalysed by 2,3-bisphosphoglycerate-independent phosphoglycerate mutase: NECAME_02212.
- alpha-D-Glucose 6-phosphate <=> beta-D-Fructose 6-phosphate (R02740, EC 5.3.1.9). Catalysed by glucose-6-phosphate isomerase: NECAME_16422.
- Homogentisate <=> 4-Maleylacetoacetate. Homogentisate + Oxygen <=> 4-Maleylacetoacetate (R02519, EC 1.13.11.5). Catalysed by homogentisate 1,2-dioxygenase: NECAME_01067.
- 4-Maleylacetoacetate <=> 4-Fumarylacetoacetate (R03181, EC 5.2.1.2). Catalysed by maleylacetoacetate isomerase: NECAME_01510.
- S-(Hydroxymethyl)glutathione <=> S-Formylglutathione. S-(Hydroxymethyl)glutathione + NAD+ <=> S-Formylglutathione + NADH + H+ (R06983, EC 1.1.1.284). Catalysed by S-(hydroxymethyl)glutathione dehydrogenase / alcohol dehydrogenase: NECAME_14762.
- 5-Methyltetrahydrofolate <=> 5,10-Methylenetetrahydrofolate. 5-Methyltetrahydrofolate + NADP+ <=> 5,10-Methylenetetrahydrofolate + NADPH + H+ (R01224, EC 1.5.1.53). Catalysed by methylenetetrahydrofolate reductase (NADPH): NECAME_11843.
- D-Gluconic acid <=> 6-Phospho-D-gluconate. ATP + D-Gluconic acid <=> ADP + 6-Phospho-D-gluconate (R01737, EC 2.7.1.12). Catalysed by gluconokinase: NECAME_11407.
- Xanthine <=> Urate. Xanthine + NAD+ + H2O <=> Urate + NADH + H+ (R02103, EC 1.17.1.4). Catalysed by xanthine dehydrogenase/oxidase: NECAME_12304.
- 5-Hydroxyisourate <=> 5-Hydroxy-2-oxo-4-ureido-2,5-dihydro-1H-imidazole-5-carboxylate. 5-Hydroxyisourate + H2O <=> 5-Hydroxy-2-oxo-4-ureido-2,5-dihydro-1H-imidazole-5-carboxylate (R06601, EC 3.5.2.17). Catalysed by 5-hydroxyisourate hydrolase: NECAME_07933, NECAME_12306.
- Ammonia <=> L-Glutamine. ATP + L-Glutamate + Ammonia <=> ADP + Orthophosphate + L-Glutamine (R00253, EC 6.3.1.2). Catalysed by glutamine synthetase: NECAME_05025, NECAME_09453, NECAME_09455.
- 3'-Phosphoadenylyl sulfate <=> Adenylyl sulfate. 3'-Phosphoadenylyl sulfate + H2O <=> Adenylyl sulfate + Orthophosphate (R00508, EC 3.1.3.7). Catalysed by 3'(2'), 5'-bisphosphate nucleotidase: NECAME_04912; Golgi-resident PAP phosphatase: NECAME_03391.
- Hydrogen sulfide <=> S-Sulfanylglutathione. Hydrogen sulfide + Glutathione + Quinone <=> S-Sulfanylglutathione + Hydroquinone (R11929, EC 1.8.5.8). Catalysed by eukaryotic sulfide quinone oxidoreductase: NECAME_19587.
- S-Sulfanylglutathione <=> Sulfite. S-Sulfanylglutathione + Oxygen + H2O <=> Glutathione + Sulfite (R08678, EC 1.13.11.18). Catalysed by sulfur dioxygenase: NECAME_14887.
- Methanethiol <=> Hydrogen sulfide. Methanethiol + Oxygen + H2O <=> Hydrogen sulfide + Formaldehyde + Hydrogen peroxide (R01851, EC 1.8.3.4). Catalysed by methanethiol oxidase: NECAME_07551.
- Thiosulfate <=> Sulfite. Thiosulfate + Cyanide ion <=> Sulfite + Thiocyanate (R01931, EC 2.8.1.1). Catalysed by thiosulfate/3-mercaptopyruvate sulfurtransferase: NECAME_09741.
- D-Glucose 1-phosphate <=> UDP-glucose. UTP + D-Glucose 1-phosphate <=> Diphosphate + UDP-glucose (R00289, EC 2.7.7.9). Catalysed by UTP--glucose-1-phosphate uridylyltransferase: NECAME_09594, NECAME_14635.
- UDP-glucose <=> UDP-glucuronate. UDP-glucose + H2O + 2 NAD+ <=> UDP-glucuronate + 2 NADH + 2 H+ (R00286, EC 1.1.1.22). Catalysed by UDPglucose 6-dehydrogenase: NECAME_01390.
- Ethanol <=> Acetaldehyde. Ethanol + NADP+ <=> Acetaldehyde + NADPH + H+ (R00746, EC 1.1.1.2). Catalysed by alcohol dehydrogenase (NADP+): NECAME_05542, NECAME_06120, NECAME_12415.
- Ethanol <=> Acetaldehyde. Ethanol + NAD+ <=> Acetaldehyde + NADH + H+ (R00754, EC 1.1.1.1). Catalysed by S-(hydroxymethyl)glutathione dehydrogenase / alcohol dehydrogenase: NECAME_14762.
- D-Fructose 1-phosphate <=> Glycerone phosphate. D-Fructose 1-phosphate <=> Glycerone phosphate + D-Glyceraldehyde (R02568, EC 4.1.2.13). Catalysed by fructose-bisphosphate aldolase, class I: NECAME_10023, NECAME_15515.
- alpha-D-Glucose <=> beta-D-Glucose (R01602, EC 5.1.3.3). Catalysed by aldose 1-epimerase: NECAME_12120.
- beta-D-Glucose <=> beta-D-Glucose 6-phosphate. ATP + beta-D-Glucose <=> ADP + beta-D-Glucose 6-phosphate (R01600, EC 2.7.1.1, 2.7.1.2). Catalysed by hexokinase: NECAME_02758, NECAME_09411, NECAME_15843, NECAME_16861; glucokinase: NECAME_13387.
- beta-D-Glucose <=> beta-D-Glucose 6-phosphate. beta-D-Glucose + ADP <=> beta-D-Glucose 6-phosphate + AMP (R09086, EC 2.7.1.147). Catalysed by ADP-dependent glucokinase: NECAME_05134.
- alpha-D-Glucose <=> alpha-D-Glucose 6-phosphate. ATP + alpha-D-Glucose <=> ADP + alpha-D-Glucose 6-phosphate (R01786, EC 2.7.1.1, 2.7.1.2). Catalysed by hexokinase: NECAME_02758, NECAME_09411, NECAME_15843, NECAME_16861; glucokinase: NECAME_13387.
- alpha-D-Glucose <=> alpha-D-Glucose 6-phosphate. alpha-D-Glucose + ADP <=> alpha-D-Glucose 6-phosphate + AMP (R09085, EC 2.7.1.147). Catalysed by ADP-dependent glucokinase: NECAME_05134.
- D-Glucose 1-phosphate <=> alpha-D-Glucose 6-phosphate (R00959, EC 5.4.2.2). Catalysed by phosphoglucomutase: NECAME_08877; phosphoglucomutase / phosphopentomutase: NECAME_15576.
- Pyridoxamine <=> Pyridoxal. Pyridoxamine + H2O + Oxygen <=> Pyridoxal + Ammonia + Hydrogen peroxide (R01710, EC 1.4.3.5). Catalysed by pyridoxamine 5'-phosphate oxidase: NECAME_15623, NECAME_19460.
- Pyridoxine <=> Pyridoxal. Pyridoxine + Oxygen <=> Pyridoxal + Hydrogen peroxide (R01711, EC 1.4.3.5). Catalysed by pyridoxamine 5'-phosphate oxidase: NECAME_15623, NECAME_19460.
- L-Threonine <=> Glycine. L-Threonine <=> Glycine + Acetaldehyde (R00751, EC 4.1.2.48). Catalysed by threonine aldolase: NECAME_07555.
- (S)-Lactate <=> Pyruvate. (S)-Lactate + NAD+ <=> Pyruvate + NADH + H+ (R00703, EC 1.1.1.27). Catalysed by L-lactate dehydrogenase: NECAME_14040, NECAME_14041.
- 6-Hydroxyhexanoic acid <=> Adipate semialdehyde. 6-Hydroxyhexanoic acid + NADP+ <=> Adipate semialdehyde + NADPH + H+ (R05231, EC 1.1.1.2). Catalysed by alcohol dehydrogenase (NADP+): NECAME_05542, NECAME_06120, NECAME_12415.
- 3-Hydroxy-3-(4-methylpent-3-en-1-yl)glutaryl-CoA <=> 7-Methyl-3-oxo-6-octenoyl-CoA. 3-Hydroxy-3-(4-methylpent-3-en-1-yl)glutaryl-CoA <=> 7-Methyl-3-oxo-6-octenoyl-CoA + Acetate (R08090, EC 4.1.3.4). Catalysed by hydroxymethylglutaryl-CoA lyase: NECAME_00685.
- 3-Hydroxy-5-methylhex-4-enoyl-CoA <=> 5-Methyl-3-oxo-4-hexenoyl-CoA. 3-Hydroxy-5-methylhex-4-enoyl-CoA + NAD+ <=> 5-Methyl-3-oxo-4-hexenoyl-CoA + NADH + H+ (R08094, EC 1.1.1.35). Catalysed by 3-hydroxyacyl-CoA dehydrogenase: NECAME_08274.
- O-Phospho-L-serine <=> 3-Phosphonooxypyruvate. O-Phospho-L-serine + 2-Oxoglutarate <=> 3-Phosphonooxypyruvate + L-Glutamate (R04173, EC 2.6.1.52). Catalysed by phosphoserine aminotransferase: NECAME_01724.
- Chloroacetaldehyde <=> Chloroacetic acid. Chloroacetaldehyde + NAD+ + H2O <=> Chloroacetic acid + NADH + H+ (R05286, EC 1.2.1.3). Catalysed by aldehyde dehydrogenase (NAD+): NECAME_03718, NECAME_12145.
- trans-3-Chloro-2-propene-1-ol <=> trans-3-Chloroallyl aldehyde. trans-3-Chloro-2-propene-1-ol + NAD+ <=> trans-3-Chloroallyl aldehyde + NADH + H+ (R05233, EC 1.1.1.1). Catalysed by S-(hydroxymethyl)glutathione dehydrogenase / alcohol dehydrogenase: NECAME_14762.
- trans-3-Chloroallyl aldehyde <=> trans-3-Chloroacrylic acid. trans-3-Chloroallyl aldehyde + H2O <=> trans-3-Chloroacrylic acid + 2 H+ (R05237, EC 1.2.1.3). Catalysed by aldehyde dehydrogenase (NAD+): NECAME_03718, NECAME_12145.
- cis-3-Chloro-2-propene-1-ol <=> cis-3-Chloroallyl aldehyde. cis-3-Chloro-2-propene-1-ol + NAD+ <=> cis-3-Chloroallyl aldehyde + NADH + H+ (R05234, EC 1.1.1.1). Catalysed by S-(hydroxymethyl)glutathione dehydrogenase / alcohol dehydrogenase: NECAME_14762.
- cis-3-Chloroallyl aldehyde <=> cis-3-Chloroacrylic acid. cis-3-Chloroallyl aldehyde + H2O <=> cis-3-Chloroacrylic acid + 2 H+ (R05238, EC 1.2.1.3). Catalysed by aldehyde dehydrogenase (NAD+): NECAME_03718, NECAME_12145.
- 1-Hydroxymethylnaphthalene <=> 1-Naphthaldehyde. 1-Hydroxymethylnaphthalene + NAD+ <=> 1-Naphthaldehyde + NADH + H+ (R06917, EC 1.1.1.1). Catalysed by S-(hydroxymethyl)glutathione dehydrogenase / alcohol dehydrogenase: NECAME_14762.
- (2-Naphthyl)methanol <=> 2-Naphthaldehyde. (2-Naphthyl)methanol + NAD+ <=> 2-Naphthaldehyde + NADH + H+ (R06927, EC 1.1.1.1). Catalysed by S-(hydroxymethyl)glutathione dehydrogenase / alcohol dehydrogenase: NECAME_14762.

[Other genes on the map]
- NECAME_05403: III protein, CoA-transferase family [K01796; EC 5.1.99.4]

[Modules complete in this genome]
- Pentose phosphate pathway, oxidative phase, glucose-6P => ribulose-5P (M00006)
